Pathway: ABC transporters - Massilia sp. YMA4
KEGG pathway masy02010
Organism: Massilia sp. YMA4 (Prokaryotes > Bacteria > Betaproteobacteria > Massilia)
Genes are placed on KEGG's reference pathway by orthology. The organism may not use every step.
Class: Environmental Information Processing > Membrane transport

## Interactions and regulation (reference wiring, genes placed by orthology)
* Sulfate/Thiosulfate is linked to the complex of DPH57_26110 [cysA] + cysW + cysT + DPH57_03660 [cysP] (relation type not given).
* Orthophosphate is linked to the complex of DPH57_10060 [pstB] + pstA + pstC + DPH57_10075 [pstS] (relation type not given).
* Tungstate is linked to the complex of DPH57_03395 [tupC] + DPH57_03390 [tupB] + DPH57_03400 [tupA] (relation type not given).
* Orthophosphoric monoester is linked to the complex of DPH57_10290 [phnC] + phnE/DPH57_10295 [phnE] + DPH57_10285 [phnD] (relation type not given).
* Lipopolysaccharide is linked to the complex of DPH57_24900 [wzt] + DPH57_24905 [wzm] (relation type not given).
* Alkanesulfonate is linked to the complex of ssuB/DPH57_17795 [ssuB] + DPH57_03500 [ssuC]/DPH57_17790 [ssuC] + DPH57_03490 [ssuA]/DPH57_17800 [ssuA]/DPH57_23345 [ssuA] (relation type not given).
* L-Glutamate/L-Aspartate is linked to artP (relation type not given).
* Sodium cation is linked to the complex of DPH57_15620 [natA] + DPH57_15625 [natB] (relation type not given).
* Fe3+ is linked to the complex of DPH57_26745 [afuC] + DPH57_26740 [afuB] + DPH57_26735 [afuA] (relation type not given).
* Molybdate is linked to the complex of DPH57_10860 [modC] + modB + modA (relation type not given).
* Lipoprotein is linked to the complex of lolD + DPH57_07330 [lolC_E_F]/DPH57_07335 [lolC_E_F] (relation type not given).
* Lipopolysaccharide is linked to the complex of lptB + lptG + lptF (relation type not given).
* Maltose/Maltodextrin is linked to DPH57_12660 [malK] group (DPH57_12660 [malK], DPH57_13025 [malK], DPH57_07495 [msmX], DPH57_17745 [msmX]) (relation type not given).
* Betaine/Choline/L-Proline is linked to DPH57_16935 [opuC] (relation type not given).
* Galactose oligosaccharide/Cyclomaltodextrin/Maltodextrin is linked to DPH57_12660 [malK] group (relation type not given).
* L-Valine/L-Leucine/L-Isoleucine is linked to the complex of livF group (livF, DPH57_19675 [livF], DPH57_20045 [livF], DPH57_26040 [livF]) + livG group (livG, DPH57_03280 [livG], DPH57_20050 [livG], DPH57_26035 [livG]) + DPH57_03285 [livM] group (DPH57_03285 [livM], DPH57_19665 [livM], DPH57_20030 [livM], DPH57_24715 [livM], DPH57_26030 [livM]) + DPH57_03290 [livH] group (DPH57_03290 [livH], DPH57_19660 [livH], DPH57_20035 [livH], DPH57_24720 [livH], DPH57_26025 [livH]) + DPH57_03295 [livK] group (DPH57_03295 [livK], DPH57_19670 [livK], DPH57_20040 [livK], DPH57_21015 [livK], DPH57_24700 [livK], DPH57_25340 [livK], DPH57_25725 [livK], DPH57_25730 [livK]) (relation type not given).
* Melibiose/Raffinose/Isomaltotriose is linked to DPH57_07495 [msmX]/DPH57_17745 [msmX] (relation type not given).
* Mannitol/D-Sorbitol is linked to DPH57_12660 [malK] group (relation type not given).
* D-Methionine is linked to the complex of DPH57_03475 [metN] + DPH57_03470 [metI] + DPH57_03465 [metQ] (relation type not given).
* Sucrose/Maltose/alpha,alpha-Trehalose is linked to DPH57_07495 [msmX]/DPH57_17745 [msmX] (relation type not given).
* alpha,alpha-Trehalose/Maltose is linked to DPH57_12660 [malK]/DPH57_13025 [malK] (relation type not given).
* Cellobiose is linked to DPH57_07495 [msmX]/DPH57_17745 [msmX] (relation type not given).
* Chitobiose is linked to the complex of DPH57_13015 [chiG] + DPH57_13010 [chiF] + DPH57_13005 [chiE] (relation type not given).
* alpha-1,5-L-Arabinobiose/alpha-1,5-L-Arabinotriose/alpha-1,5-L-Arabinotetraose is linked to DPH57_07495 [msmX]/DPH57_17745 [msmX] (relation type not given).
* Chitobiose is linked to DPH57_07495 [msmX]/DPH57_17745 [msmX] (relation type not given).
* Phospholipid is linked to the complex of DPH57_19030 [mlaF]/DPH57_20885 [mlaF] + mlaE/DPH57_02095 [mlaE]/DPH57_19025 [mlaE] + DPH57_20905 [mlaC] + mlaD/DPH57_02090 [mlaD]/DPH57_19035 [mlaD] + DPH57_20910 [mlaB] (relation type not given).
* D-Glucose/D-Mannose is linked to the complex of DPH57_07495 [msmX]/DPH57_17745 [msmX] + DPH57_07500 [gtsC]/DPH57_17740 [gtsC] + DPH57_07505 [gtsB]/DPH57_17735 [gtsB] + DPH57_07510 [gtsA]/DPH57_17720 [gtsA]/DPH57_17730 [gtsA] (relation type not given).
* Adenosine/Inosine/Uridine is linked to the complex of DPH57_14495 [bmpA]/DPH57_20555 [bmpA] + DPH57_14510 [nupC]/DPH57_20580 [nupC] + DPH57_14500 [nupA]/DPH57_20570 [nupA] + DPH57_14505 [nupB]/DPH57_20575 [nupB] (relation type not given).
* D-Xylose is linked to the complex of DPH57_12565 [xylG] + DPH57_12570 [xylH] + xylF (relation type not given).
* AI-2/D-Ribose/D-Xylose is linked to the complex of DPH57_02805 [rbsA] + DPH57_02810 [rbsC] + DPH57_02800 [rbsB] (relation type not given).
* D-Galactofuranose is linked to the complex of DPH57_03080 [ytfQ] + DPH57_03085 [ytfR] + DPH57_03090 [ytfT]/DPH57_03095 [ytfT] (relation type not given).
* D-Fructose is linked to the complex of DPH57_01260 [frcA] + DPH57_01265 [frcC] + DPH57_01270 [frcB] (relation type not given).
* D-Rhamnose is linked to the complex of DPH57_13665 [rhaT] + DPH57_13675 [rhaQ] + DPH57_13670 [rhaP] + rhaS (relation type not given).
* Glycerol is linked to the complex of DPH57_24580 [glpS] + DPH57_24595 [glpQ] + DPH57_24590 [glpP] + DPH57_24605 [glpV] + DPH57_24585 [glpT] (relation type not given).

## Genes
* DPH57_03660: sulfate ABC transporter substrate-binding protein [K02048]
* DPH57_26085: sulfate transporter subunit [K23163]
* cysT (DPH57_26100): sulfate ABC transporter permease subunit CysT [K02046]
* cysW (DPH57_26105): sulfate ABC transporter permease subunit CysW [K02047]
* DPH57_26110: sulfate ABC transporter ATP-binding protein [K02045; EC 7.3.2.3]
* DPH57_03400: tungsten ABC transporter substrate-binding protein [K05772]
* DPH57_03390: ABC transporter permease [K05773]
* DPH57_03395: ABC transporter ATP-binding protein [K06857; EC 7.3.2.6]
* DPH57_03490: sulfonate ABC transporter substrate-binding protein [K15553]
* DPH57_17800: ABC transporter substrate-binding protein [K15553]
* DPH57_23345: aliphatic sulfonate ABC transporter substrate-binding protein [K15553]
* DPH57_03500: aliphatic sulfonate ABC transporter permease SsuC [K15554]
* DPH57_17790: ABC transporter permease [K15554]
* ssuB (DPH57_03505): aliphatic sulfonate ABC transporter ATP-binding protein [K15555; EC 7.6.2.14]
* DPH57_17795: ABC transporter ATP-binding protein [K15555; EC 7.6.2.14]
* modA (DPH57_09115): molybdate ABC transporter substrate-binding protein [K02020]
* modB (DPH57_10865): molybdate ABC transporter permease subunit [K02018]
* DPH57_10860: ABC transporter ATP-binding protein [K02017; EC 7.3.2.5]
* DPH57_26735: ABC transporter substrate-binding protein [K02012]
* DPH57_26740: iron ABC transporter permease [K02011]
* DPH57_26745: ABC transporter ATP-binding protein [K02010; EC 7.2.2.7]
* DPH57_16935: amino acid ABC transporter permease [K05845]
* DPH57_12660: ABC transporter [K10111; EC 7.5.2.-]
* DPH57_13025: ABC transporter [K10111; EC 7.5.2.-]
* DPH57_07495: ABC transporter ATP-binding protein [K10112; EC 7.5.2.-]
* DPH57_17745: sugar ABC transporter ATP-binding protein [K10112; EC 7.5.2.-]
* DPH57_13005: sugar ABC transporter substrate-binding protein [K17244]
* DPH57_13010: sugar ABC transporter permease [K17245]
* DPH57_13015: carbohydrate ABC transporter permease [K17246]
* DPH57_20905: hypothetical protein [K07323]
* DPH57_02090: mammalian cell entry protein [K02067]
* DPH57_19035: MCE family protein [K02067]
* mlaD (DPH57_20895): outer membrane lipid asymmetry maintenance protein MlaD [K02067]
* DPH57_02095: ABC transporter permease [K02066]
* DPH57_19025: ABC transporter permease [K02066]
* mlaE (DPH57_20890): lipid asymmetry maintenance ABC transporter permease subunit MlaE [K02066]
* DPH57_20910: hypothetical protein [K07122]
* DPH57_19030: ABC transporter ATP-binding protein [K02065]
* DPH57_20885: ABC transporter ATP-binding protein [K02065]
* DPH57_14495: BMP family ABC transporter substrate-binding protein [K07335]
* DPH57_20555: BMP family ABC transporter substrate-binding protein [K07335]
* DPH57_14505: ABC transporter permease [K23535]
* DPH57_20575: ABC transporter permease [K23535]
* DPH57_14510: ABC transporter permease [K23536]
* DPH57_20580: ABC transporter permease [K23536]
* DPH57_14500: heme ABC transporter ATP-binding protein [K23537]
* DPH57_20570: ABC transporter ATP-binding protein [K23537]
* DPH57_07510: carbohydrate ABC transporter substrate-binding protein [K17315]
* DPH57_17720: carbohydrate ABC transporter substrate-binding protein [K17315]
* DPH57_17730: sugar ABC transporter substrate-binding protein [K17315]
* DPH57_07505: sugar ABC transporter permease [K17316]
* DPH57_17735: sugar ABC transporter permease [K17316]
* DPH57_07500: carbohydrate ABC transporter permease [K17317]
* DPH57_17740: carbohydrate ABC transporter permease [K17317]
* DPH57_02800: sugar ABC transporter substrate-binding protein [K10439]
* DPH57_02810: ABC transporter permease [K10440]
* DPH57_02805: sugar ABC transporter ATP-binding protein [K10441; EC 7.5.2.7]
* DPH57_02825: D-ribose pyranase [K06726; EC 5.4.99.62]
* DPH57_03080: LacI family transcriptional regulator [K23508]
* DPH57_03090: ABC transporter permease [K23509]
* DPH57_03095: sugar ABC transporter permease YjfF [K23509]
* DPH57_03085: sugar ABC transporter ATP-binding protein [K10820; EC 7.5.2.9]
* xylF (DPH57_02870): D-xylose ABC transporter substrate-binding protein [K10543]
* DPH57_12570: sugar ABC transporter permease [K10544]
* DPH57_12565: D-xylose ABC transporter ATP-binding protein [K10545; EC 7.5.2.10]
* DPH57_01270: sugar ABC transporter substrate-binding protein [K10552]
* DPH57_01265: ABC transporter permease [K10553]
* DPH57_01260: sugar ABC transporter ATP-binding protein [K10554]
* rhaS (DPH57_13660): rhamnose ABC transporter substrate-binding protein [K10559]
* DPH57_13670: ABC transporter permease [K10560]
* DPH57_13675: ABC transporter permease [K10561]
* DPH57_13665: D-xylose ABC transporter ATP-binding protein [K10562; EC 7.5.2.-]
* DPH57_24605: carbohydrate ABC transporter substrate-binding protein [K17321]
* DPH57_24590: sugar ABC transporter permease [K17322]
* DPH57_24595: carbohydrate ABC transporter permease [K17323]
* DPH57_24580: ABC transporter [K17324]
* DPH57_24585: ABC transporter ATP-binding protein [K17325]
* DPH57_10075: phosphate ABC transporter substrate-binding protein PstS [K02040]
* pstC (DPH57_10070): phosphate ABC transporter permease subunit PstC [K02037]
* pstA (DPH57_10065): phosphate ABC transporter permease PtsA [K02038]
* DPH57_10060: phosphate ABC transporter ATP-binding protein [K02036; EC 7.3.2.1]
* DPH57_10285: putative selenate ABC transporter substrate-binding protein [K02044]
* DPH57_10295: ABC transporter permease [K02042]
* phnE (DPH57_10300): phosphonate ABC transporter, permease protein PhnE [K02042]
* DPH57_10290: phosphonate ABC transporter [K02041; EC 7.3.2.2]
* artP (DPH57_18790): amino acid ABC transporter ATP-binding protein [K10004; EC 7.4.2.1]
* DPH57_03295: amino acid ABC transporter substrate-binding protein [K01999]
* DPH57_19670: ABC transporter permease [K01999]
* DPH57_20040: ABC transporter permease [K01999]
* DPH57_21015: branched-chain amino acid ABC transporter substrate-binding protein [K01999]
* DPH57_24700: ethanolamine utilization protein EutJ [K01999]
* DPH57_25340: branched-chain amino acid ABC transporter substrate-binding protein [K01999]
* DPH57_25725: branched-chain amino acid ABC transporter substrate-binding protein [K01999]
* DPH57_25730: branched-chain amino acid ABC transporter substrate-binding protein [K01999]
* DPH57_03290: branched-chain amino acid ABC transporter permease [K01997]
* DPH57_19660: branched-chain amino acid ABC transporter permease [K01997]
* DPH57_20035: branched-chain amino acid ABC transporter permease [K01997]
* DPH57_24720: branched-chain amino acid ABC transporter permease [K01997]
* DPH57_26025: branched-chain amino acid ABC transporter permease [K01997]
* DPH57_03285: branched-chain amino acid ABC transporter permease [K01998]
* DPH57_19665: branched-chain amino acid ABC transporter permease [K01998]
* DPH57_20030: branched-chain amino acid ABC transporter permease [K01998]
* DPH57_24715: branched-chain amino acid ABC transporter permease [K01998]
* DPH57_26030: ABC transporter ATP-binding protein [K01998]
* DPH57_03280: ABC transporter ATP-binding protein [K01995]
* DPH57_20050: ABC transporter ATP-binding protein [K01995]
* livG (DPH57_24710): high-affinity branched-chain amino acid ABC transporter ATP-binding protein LivG [K01995]
* DPH57_26035: ABC transporter ATP-binding protein [K01995]
* livF (DPH57_03275): branched-chain amino acid ABC transporter ATP-binding protein [K01996]
* DPH57_19675: ABC transporter ATP-binding protein [K01996]
* DPH57_20045: ABC transporter ATP-binding protein [K01996]
* livF (DPH57_24705): branched-chain amino acid ABC transporter ATP-binding protein [K01996]
* DPH57_26040: ABC transporter ATP-binding protein [K01996]
* DPH57_03465: hypothetical protein [K02073]
* DPH57_03470: ABC transporter permease [K02072]
* DPH57_03475: methionine ABC transporter ATP-binding protein [K02071]
* DPH57_24905: ABC transporter permease [K09690]
* DPH57_24900: ABC transporter ATP-binding protein [K09691; EC 7.5.2.14]
* DPH57_15625: ABC transporter permease [K09696]
* DPH57_15620: ABC transporter [K09697; EC 7.2.2.4]
* DPH57_07330: lipoprotein-releasing ABC transporter permease subunit [K09808]
* DPH57_07335: lipoprotein-releasing ABC transporter permease subunit [K09808]
* lolD (DPH57_07325): lipoprotein-releasing ABC transporter ATP-binding protein LolD [K09810; EC 7.6.2.-]
* lptF (DPH57_11945): LPS export ABC transporter permease LptF [K07091]
* lptG (DPH57_11940): LPS export ABC transporter permease LptG [K11720]
* lptB (DPH57_23205): LPS export ABC transporter ATP-binding protein [K06861; EC 7.5.2.5]
* DPH57_14240: ABC transporter permease [K19341]
* DPH57_14235: ABC transporter ATP-binding protein [K19340]
* DPH57_15025: ABC transporter permease [K09811]
* DPH57_15020: cell division ATP-binding protein FtsE [K09812]
* msbA (DPH57_05810): lipid [K11085; EC 7.5.2.6]
* DPH57_25555: ABC transporter ATP-binding protein [K18889]
* DPH57_25550: ABC transporter ATP-binding protein [K18890]
* DPH57_12800: type I secretion system permease/ATPase [K11004]
* DPH57_21435: peptidase domain-containing ABC transporter [K11004]
* DPH57_09195: peptidase domain-containing ABC transporter [K13409]
* DPH57_10710: peptidase domain-containing ABC transporter [K13409]
* DPH57_17165: peptidase domain-containing ABC transporter [K13409]
* DPH57_23165: peptidase domain-containing ABC transporter [K13409]
* DPH57_18805: metal ABC transporter permease [K24821]
* DPH57_24945: type I secretion system permease/ATPase [K12536]
* DPH57_25040: cyclic peptide export ABC transporter [K06160]
* DPH57_14160: ABC transporter ATP-binding protein [K02471]
